Cardiolipin Biosynthesis CL(i-13:0/a-25:0/a-21:0/i-13:0)[rac] (SMP0427422)

Organism: Mus musculus
Category: Metabolite Pathway / Metabolic

Description:
Cardiolipin (CL) is an important component of the inner mitochondrial membrane where it constitutes about 20% of the total lipid composition. It is essential for the optimal function of numerous enzymes that are involved in mitochondrial energy metabolism (Wikipedia). Cardiolipin biosynthesis occurs mainly in the mitochondria, but there also exists an alternative synthesis route for CDP-diacylglycerol that takes place in the endoplasmic reticulum. This second route may supplement this pathway. All membrane-localized enzymes are coloured dark green in the image. First, dihydroxyacetone phosphate (or glycerone phosphate) from glycolysis is used by the cytosolic enzyme glycerol-3-phosphate dehydrogenase [NAD(+)] to synthesize sn-glycerol 3-phosphate. Second, the mitochondrial outer membrane enzyme glycerol-3-phosphate acyltransferase esterifies an acyl-group to the sn-1 position of sn-glycerol 3-phosphate to form 1-acyl-sn-glycerol 3-phosphate (lysophosphatidic acid or LPA). Third, the enzyme 1-acyl-sn-glycerol-3-phosphate acyltransferase converts LPA into phosphatidic acid (PA or 1,2-diacyl-sn-glycerol 3-phosphate) by esterifying an acyl-group to the sn-2 position of the glycerol backbone. PA is then transferred to the inner mitochondrial membrane to continue cardiolipin synthesis. Fourth, magnesium-dependent phosphatidate cytidylyltransferase catalyzes the conversion of PA into CDP-diacylglycerol. Fifth, CDP-diacylglycerol--glycerol-3-phosphate 3-phosphatidyltransferase synthesizes phosphatidylglycerophosphate (PGP). Sixth, phosphatidylglycerophosphatase and protein-tyrosine phosphatase dephosphorylates PGP to form phosphatidylglycerol (PG). Last, cardiolipin synthase catalyzes the synthesis of cardiolipin by transferring a phosphatidyl group from a second CDP-diacylglycerol to PG. It requires a divalent metal cation cofactor.

References:
PMID 3027100, PMID 3755721, PMID 3015943, PMID 1721057, PMID 16682971, PMID 16141072